One subsystem of 437897.506 (emmamglass/ProbioticsAndWomensHealth), a genome-scale metabolic model of Megamonas funiformis: 7 reactions and 17 genes.
The model file names no subsystems; reactions are grouped by the subsystem or pathway that their identifiers have in BiGG, VMH, KEGG or MetaCyc, so a group may be only a fragment of its pathway.
The model names genes by KEGG entries, such as brk:CWS35_01960. These are probably homologs, not this organism's own genes.

1. ATP:selenate adenylyltransferase, EC 2.7.7.4
   Selenate + ATP <=> PPi + Adenylylselenate  (cytosol)
   Genes: brk:CWS35_01960 or ksc:CD178_02331 or och:CES85_5323 or cad:Curi_c25190 or tmo:TMO_0687 or pmob:HG718_01310 or cfus:CYFUS_006199

2. Selenocystathionine L-homocysteine-lyase (deaminating), EC 4.4.1.8
   Selenocystathionine + H2O <=> NH3 + Pyruvate + Selenohomocysteine  (cytosol)
   Genes: mfun:GXM21_11840 or tta:Theth_1508

3. 5-methyltetrahydropteroyltri-L-glutamate:L-selenohomocysteine Se-methyltransferase, EC 2.1.1.13, 2.1.1.14
   5-Methyltetrahydropteroyltri-L-glutamate + Selenohomocysteine <=> Tetrahydropteroyltri-L-glutamate + Selenomethionine  (cytosol)
   Genes: eel:EUBELI_01383 or daa:AKL17_2636 or mfun:GXM21_12395

4. Selenomethionine methanethiol-lyase (deaminating), EC 4.4.1.1, 4.4.1.11
   Selenomethionine + H2O <=> Methaneselenol + NH3 + 2-Oxobutyrate  (cytosol)
   Genes: cbi:CLJ_B0032 or psos:POS17_3652

5. methaneselenol:NADP+ oxidoreductase, EC 1.8.1.9
   Methylselenic acid + 2 NADPH + 3 H+ <=> 2 H2O + 2 NADP + Methaneselenol  (cytosol)
   Genes: mche:BB28_13670 or mfun:GXM21_05430

6. Hydrogen selenide:NADP+ oxidoreductase, EC 1.8.1.-, 1.8.1.9
   Selenite + 3 NADPH + 4 H+ <=> Selenide + 3 H2O + 3 NADP  (cytosol)
   Genes: mche:BB28_13670 or mfun:GXM21_05430

7. Selenide,Water Dikinase, EC 2.7.9.3
   H2O + ATP + Selenide <=> Selenophosphate + Phosphate + AMP + H+  (cytosol)
   Genes: mfun:GXM21_01335

Subsystem: Selenocompound metabolism